Methane metabolism - Escherichia coli SMS-3-5 (environmental)
KEGG pathway ecm00680
Organism: Escherichia coli SMS-3-5 (environmental) (Prokaryotes > Bacteria > Enterobacteria > Escherichia)
The steps and any description are KEGG's general ones. This genome's genes are matched to them by orthology.
Class: Metabolism > Energy metabolism

Methane is metabolized principally by methanotrophs and methanogens in the global carbon cycle. Methanotrophs consume methane as the only source of carbon, while methanogens produce methane as a metabolic byproduct. Methylotrophs, which are microorganisms that can obtain energy for growth by oxidizing one-carbon compounds, such as methanol and methane, are situated between methanotrophs and methanogens. Methanogens can obtain energy for growth by converting a limited number of substrates to methane under anaerobic conditions. Three types of methanogenic pathways are known: CO2 to methane, methanol to methane, and acetate to methane. Methanogens use 2-mercaptoethanesulfonate (CoM; coenzyme M) as the terminal methyl carrier in methanogenesis and have four enzymes for CoM biosynthesis. Coenzyme B-Coenzyme M heterodisulfide reductase (Hdr), requiring for the final reaction steps of methanogenic pathway, is divided into two types: cytoplasmic HdrABC in most methanogens and membrane-bound HdrED in Methanosarcina species. In methanotrophs and methyltrophs methane is oxidized to form formaldehyde, which is at the diverging point for further oxidation to CO2 for energy source and assimilation for biosynthesis. There are three pathways that convert formaldehyde to C2 or C3 compounds: serine pathway, ribulose monophosphate pathway, and xylulose monophosphate pathway. The first two pathways are found in prokaryotes and the third is found in yeast. As a special case of methylotrophs, various amines can be used as carbon sources in trimethylamine metabolism.

Serine biosynthesis, glycerate-3P => serine (module M00020, complete in this genome):
1. 3-Phospho-D-glycerate => 3-Phosphonooxypyruvate. 3-Phospho-D-glycerate + NAD+ <=> 3-Phosphonooxypyruvate + NADH + H+ (R01513, EC 1.1.1.95). Catalysed by D-3-phosphoglycerate dehydrogenase / 2-oxoglutarate reductase: serA (EcSMS35_3046), EcSMS35_2958.
2. 3-Phosphonooxypyruvate => O-Phospho-L-serine. O-Phospho-L-serine + 2-Oxoglutarate <=> 3-Phosphonooxypyruvate + L-Glutamate (R04173, EC 2.6.1.52). Catalysed by phosphoserine aminotransferase: serC (EcSMS35_2214).
3. O-Phospho-L-serine => L-Serine. O-Phospho-L-serine + H2O <=> L-Serine + Orthophosphate (R00582, EC 3.1.3.3). Catalysed by phosphoserine phosphatase: serB (EcSMS35_4937).

Formaldehyde assimilation, xylulose monophosphate pathway (module M00344, partly present):
1. Formaldehyde => Glycerone. Reaction R01440. No gene is listed for this step.
2. Glycerone => Glycerone phosphate. Reaction R01011. No gene is listed for this step.
3. Glycerone phosphate <=> D-Fructose 1,6-bisphosphate. D-Fructose 1,6-bisphosphate <=> Glycerone phosphate + D-Glyceraldehyde 3-phosphate (R01068, EC 4.1.2.13). Catalysed by fructose-bisphosphate aldolase, class II: fbaA (EcSMS35_3062), EcSMS35_3993, EcSMS35_3994; fructose-bisphosphate aldolase, class I: fbaB (EcSMS35_0967).
4. D-Fructose 1,6-bisphosphate => D-Fructose 6-phosphate. D-Fructose 1,6-bisphosphate + H2O <=> D-Fructose 6-phosphate + Orthophosphate (R00762, EC 3.1.3.11). Catalysed by fructose-1,6-bisphosphatase II: glpX1 (EcSMS35_4365), glpX2 (EcSMS35_3072); fructose-1,6-bisphosphatase I: fbp (EcSMS35_4709).

Further reactions:
* Glycine => L-Serine. 5,10-Methylenetetrahydrofolate + Glycine + H2O <=> Tetrahydrofolate + L-Serine (R00945, EC 2.1.2.1). Catalysed by glycine hydroxymethyltransferase: glyA (EcSMS35_2704).
* 2-Phospho-D-glycerate <=> Phosphoenolpyruvate. 2-Phospho-D-glycerate <=> Phosphoenolpyruvate + H2O (R00658, EC 4.2.1.11). Catalysed by enolase 1/2/3: eno (EcSMS35_2917).
* Phosphoenolpyruvate => Oxaloacetate. Orthophosphate + Oxaloacetate <=> H2O + Phosphoenolpyruvate + CO2 (R00345, EC 4.1.1.31). Catalysed by phosphoenolpyruvate carboxylase: ppc (EcSMS35_4403).
* Oxaloacetate => (S)-Malate. (S)-Malate + NAD+ <=> Oxaloacetate + NADH + H+ (R00342, EC 1.1.1.37). Catalysed by malate dehydrogenase: mdh (EcSMS35_3532).
* Acetate <=> Acetyl phosphate. ATP + Acetate <=> ADP + Acetyl phosphate (R00315, EC 2.7.2.1). Catalysed by acetate kinase: ackA (EcSMS35_2452).
* Acetyl phosphate <=> Acetyl-CoA. Acetyl-CoA + Orthophosphate <=> CoA + Acetyl phosphate (R00230, EC 2.3.1.8). Catalysed by phosphate acetyltransferase: pta (EcSMS35_2453).
* Acetate <=> Acetyl-CoA. ATP + Acetate + CoA <=> AMP + Diphosphate + Acetyl-CoA (R00235, EC 6.2.1.1). Catalysed by acetyl-CoA synthetase: acsA (EcSMS35_4531).
* (2R)-3-Sulfolactate => 3-Sulfopyruvate. (2R)-3-Sulfolactate + NAD+ <=> 3-Sulfopyruvate + NADH + H+ (R07136, EC 1.1.1.37). Catalysed by malate dehydrogenase: mdh.
* D-Fructose 6-phosphate => D-Fructose 1,6-bisphosphate. ATP + D-Fructose 6-phosphate <=> ADP + D-Fructose 1,6-bisphosphate (R00756, EC 2.7.1.11). Catalysed by 6-phosphofructokinase 1: pfkA (EcSMS35_4356); 6-phosphofructokinase 2: pfkB (EcSMS35_1468).
* L-Serine => 5,10-Methylenetetrahydromethanopterin. L-Serine + 5,6,7,8-Tetrahydromethanopterin <=> 5,10-Methylenetetrahydromethanopterin + Glycine + H2O (R09099, EC 2.1.2.1). Catalysed by glycine hydroxymethyltransferase: glyA.
* 2-Phospho-D-glycerate <=> 3-Phospho-D-glycerate (R01518, EC 5.4.2.11, 5.4.2.12). Catalysed by 2,3-bisphosphoglycerate-dependent phosphoglycerate mutase: gpmA (EcSMS35_0778); 2,3-bisphosphoglycerate-independent phosphoglycerate mutase: gpmI (EcSMS35_3949); 2,3-bisphosphoglycerate-dependent phosphoglycerate mutase: EcSMS35_4947.
* Formate => CO2. Formate + NAD+ <=> H+ + CO2 + NADH (R00519, EC 1.17.1.9). Catalysed by formate dehydrogenase major subunit: fdoG (EcSMS35_4280); formate dehydrogenase iron-sulfur subunit: fdoH (EcSMS35_4279); formate dehydrogenase subunit gamma: fdoI (EcSMS35_4278).
* CO2 => Formate. CO2 + Hydrogen <=> Formate (R12754, EC 1.17.98.5). Catalysed by formate dehydrogenase (hydrogenase) / hydrogen-dependent carbon dioxide reductase: fdhF (EcSMS35_4542).
* Pyruvate => Phosphoenolpyruvate. ATP + Pyruvate + H2O <=> AMP + Phosphoenolpyruvate + Orthophosphate (R00199, EC 2.7.9.2). Catalysed by pyruvate, water dikinase: ppsA (EcSMS35_1489).
* S-(Hydroxymethyl)glutathione => S-Formylglutathione. S-(Hydroxymethyl)glutathione + NAD+ <=> S-Formylglutathione + NADH + H+ (R06983, EC 1.1.1.284). Catalysed by S-(hydroxymethyl)glutathione dehydrogenase / alcohol dehydrogenase: adhC (EcSMS35_0387).
* S-Formylglutathione => Formate. S-Formylglutathione + H2O <=> Formate + Glutathione (R00527, EC 3.1.2.12). Catalysed by S-formylglutathione hydrolase: fghA1 (EcSMS35_2301), fghA2 (EcSMS35_0386).
* Trimethylamine N-oxide => Trimethylamine. Trimethylamine + 2 Ferricytochrome c + H2O <=> Trimethylamine N-oxide + 2 Ferrocytochrome c + 2 H+ (R02560, EC 1.7.2.3). Catalysed by trimethylamine-N-oxide reductase (cytochrome c): torA (EcSMS35_2127); trimethylamine-N-oxide reductase (cytochrome c): torZ (EcSMS35_1314).

Other genes on the map:
* torC (EcSMS35_2128): cytochrome c-type protein torC [K03532]
* torD (EcSMS35_2126): chaperone protein TorD [K03533]
* torY (EcSMS35_1313): trimethylamine N-oxide reductase III, c-type cytochrome subunit TorY [K07821]

Modules complete in this genome:
* Serine biosynthesis, glycerate-3P => serine (M00020)
